One subsystem of Model Exported from COBRA Toolbox (emilpaulitz/PCM), a genome-scale metabolic model of an organism or community that the file does not name: 3 reactions and 2 genes.

1. phytyl-diphosphate:2-carboxy-1,4-naphthoquinone phytyltransferase, EC 2.5.1.130
   [PR010401] Phytyl_diphosphate + 2-Carboxy-1,4-naphthoquinone => CO2, carbon dioxide + Diphosphate, Pyrophosphate + 2-Phytyl-1,4-naphthoquinone  (chloroplast)
   Note: Evidence and GPR from Uniprot or BRENDA

2. NADPH:demethylphylloquinone oxidoreductase, EC 1.6.5.12
   NADPH + H+, proton + 2-Phytyl-1,4-naphthoquinone <=> NADP+ + Demethylphylloquinol  (chloroplast)
   Genes: LOC117918827

3. S-adenosyl-L-methionine:2-phytyl-1,4-naphthoquinol C-methyltransferase, EC 2.1.1.329
   S-Adenosylmethionine + Demethylphylloquinol <=> Adenosylhomocysteine + H+, proton + Phylloquinol  (chloroplast)
   Genes: LOC117908152

Subsystem: MetaCyc:phylloquinol biosynthesis